# Pyrimidine metabolism - Escherichia coli P12b
KEGG pathway elp00240
Organism: Escherichia coli P12b (Prokaryotes > Bacteria > Enterobacteria > Escherichia)
The steps and any description are KEGG's general ones. This genome's genes are matched to them by orthology.
Class: Metabolism > Nucleotide metabolism

[De novo pyrimidine biosynthesis, glutamine (+ PRPP) => UMP (module M00051, complete in this genome)]
(1) L-Glutamine => Carbamoyl phosphate. 2 ATP + L-Glutamine + HCO3- + H2O <=> 2 ADP + Orthophosphate + L-Glutamate + Carbamoyl phosphate (R00575, EC 6.3.5.5). Catalysed by carbamoyl-phosphate synthase large subunit: carB (P12B_c0028); carbamoyl-phosphate synthase small subunit: carA (P12B_c0027).
(2) Carbamoyl phosphate => N-Carbamoyl-L-aspartate. Carbamoyl phosphate + L-Aspartate <=> Orthophosphate + N-Carbamoyl-L-aspartate (R01397, EC 2.1.3.2). Catalysed by aspartate carbamoyltransferase catalytic subunit: pyrB (P12B_c4351); aspartate carbamoyltransferase regulatory subunit: pyrI (P12B_c4350).
(3) N-Carbamoyl-L-aspartate <=> (S)-Dihydroorotate. (S)-Dihydroorotate + H2O <=> N-Carbamoyl-L-aspartate (R01993, EC 3.5.2.3). Catalysed by dihydroorotase: pyrC (P12B_c2047).
(4) (S)-Dihydroorotate <=> Orotate. (S)-Dihydroorotate + Quinone <=> Orotate + Hydroquinone (R01868, EC 1.3.5.2). Catalysed by dihydroorotate dehydrogenase: pyrD (P12B_c0932).
(5) Orotate + 5-Phospho-alpha-D-ribose 1-diphosphate <=> Orotidine 5'-phosphate. Orotidine 5'-phosphate + Diphosphate <=> Orotate + 5-Phospho-alpha-D-ribose 1-diphosphate (R01870, EC 2.4.2.10). Catalysed by orotate phosphoribosyltransferase: pyrE (P12B_c3770).
(6) Orotidine 5'-phosphate => UMP. Orotidine 5'-phosphate <=> UMP + CO2 (R00965, EC 4.1.1.23). Catalysed by orotidine-5'-phosphate decarboxylase: pyrF (P12B_c1810).

[Pyrimidine deoxyribonucleotide biosynthesis, UDP => dTTP (module M00938, complete in this genome)]
(1) UDP => dUDP. dUDP + Thioredoxin disulfide + H2O <=> Thioredoxin + UDP (R02018, EC 1.17.4.1). Catalysed by ribonucleoside-diphosphate reductase alpha chain: nrdA (P12B_c2329), nrdE (P12B_c2783); ribonucleoside-diphosphate reductase beta chain: nrdB (P12B_c2330).
(2) dUDP <=> dUTP. ATP + dUDP <=> ADP + dUTP (R02331, EC 2.7.4.6). Catalysed by nucleoside-diphosphate kinase: P12B_c2618.
(3) dUTP => dUMP. dUTP + H2O <=> dUMP + Diphosphate (R02100, EC 3.6.1.23). Catalysed by dUTP diphosphatase: P12B_c3768.
(4) dUMP => dTMP. dUMP + 5,10-Methylenetetrahydrofolate <=> Dihydrofolate + dTMP (R02101, EC 2.1.1.45). Catalysed by thymidylate synthase: thyA (P12B_c2920).
(5) dTMP => dTDP. ATP + dTMP <=> ADP + dTDP (R02094, EC 2.7.4.9). Catalysed by dTMP kinase: P12B_c2009.
(6) dTDP <=> dTTP. ATP + dTDP <=> ADP + dTTP (R02093, EC 2.7.4.6). Catalysed by nucleoside-diphosphate kinase: P12B_c2618.

[Pyrimidine ribonucleotide biosynthesis, UMP => UDP/UTP,CDP/CTP (module M00052, complete in this genome)]
(1) UMP <=> UDP. ATP + UMP <=> ADP + UDP (R00158, EC 2.7.4.22). Catalysed by uridylate kinase: pyrH (P12B_c0159).
(2) UDP <=> UTP. ATP + UDP <=> ADP + UTP (R00156, EC 2.7.4.6). Catalysed by nucleoside-diphosphate kinase: P12B_c2618.
(3) UTP => CTP. ATP + UTP + Ammonia <=> ADP + Orthophosphate + CTP (R00571, EC 6.3.4.2). Catalysed by CTP synthase: pyrG (P12B_c2878). Alternatively: ATP + UTP + L-Glutamine + H2O <=> ADP + Orthophosphate + CTP + L-Glutamate (R00573, EC 6.3.4.2). Catalysed by CTP synthase: pyrG.
(4) CTP <=> CDP. ATP + CDP <=> ADP + CTP (R00570, EC 2.7.4.6). Catalysed by nucleoside-diphosphate kinase: P12B_c2618.

[Pyrimidine degradation, uracil => 3-hydroxypropanoate (module M00939, complete in this genome)]
(1) Uracil => (Z)-3-Ureidoacrylate peracid. Uracil + Reduced FMN + Oxygen <=> (Z)-3-Ureidoacrylate peracid + FMN (R09936, EC 1.14.99.46). Catalysed by pyrimidine oxygenase: ycdM (P12B_c0997); flavin reductase: ycdH (P12B_c0992).
(2) (Z)-3-Ureidoacrylate peracid => (Z)-3-Peroxyaminoacrylate. (Z)-3-Ureidoacrylate peracid + H2O <=> (Z)-3-Peroxyaminoacrylate + Carbamate (R09947, EC 3.5.1.110). Catalysed by ureidoacrylate peracid hydrolase: ycdL (P12B_c0996).
(3) (Z)-3-Peroxyaminoacrylate <=> Aminoacrylate (R09982). Catalysed by aminoacrylate peracid reductase: P12B_c0995.
(4) Aminoacrylate => 3-Oxopropanoate. Aminoacrylate + H2O <=> 3-Oxopropanoate + Ammonia (R09983, EC 3.5.1.-). Catalysed by aminoacrylate hydrolase: P12B_c0994.
(5) 3-Oxopropanoate => 3-Hydroxypropanoate. 3-Hydroxypropanoate + NADP+ <=> 3-Oxopropanoate + NADPH + H+ (R09289, EC 1.1.1.-). Catalysed by 3-hydroxypropanoate dehydrogenase: rutE (P12B_c0993); 3-hydroxy acid dehydrogenase / malonic semialdehyde reductase: ydfG (P12B_c1538).

[Deoxyribonucleotide biosynthesis, ADP/GDP/CDP/UDP => dATP/dGTP/dCTP/dUTP (module M00053, complete in this genome)]
(1) ADP => dADP. dADP + Thioredoxin disulfide + H2O <=> Thioredoxin + ADP (R02017, EC 1.17.4.1). Catalysed by ribonucleoside-diphosphate reductase alpha chain: nrdA, nrdE; ribonucleoside-diphosphate reductase beta chain: nrdB.
(2) dADP => dATP. ATP + dADP <=> ADP + dATP (R01137, EC 2.7.4.6). Catalysed by nucleoside-diphosphate kinase: P12B_c2618.
(3) New starting compound: GDP => dGDP. dGDP + Thioredoxin disulfide + H2O <=> GDP + Thioredoxin (R02019, EC 1.17.4.1). Catalysed by ribonucleoside-diphosphate reductase alpha chain: nrdA, nrdE; ribonucleoside-diphosphate reductase beta chain: nrdB.
(4) dGDP => dGTP. ATP + dGDP <=> ADP + dGTP (R01857, EC 2.7.4.6). Catalysed by nucleoside-diphosphate kinase: P12B_c2618.
(5) New starting compound: CDP => dCDP. dCDP + Thioredoxin disulfide + H2O <=> Thioredoxin + CDP (R02024, EC 1.17.4.1). Catalysed by ribonucleoside-diphosphate reductase alpha chain: nrdA, nrdE; ribonucleoside-diphosphate reductase beta chain: nrdB.
(6) dCDP <=> dCTP. ATP + dCDP <=> ADP + dCTP (R02326, EC 2.7.4.6). Catalysed by nucleoside-diphosphate kinase: P12B_c2618.
(7) New starting compound: UDP => dUDP. Reaction R02018 (nrdA, nrdE, nrdB), as in step 1 of module M00938.
(8) dUDP <=> dUTP. Reaction R02331 (P12B_c2618), as in step 2 of module M00938.

[Pyrimidine degradation, uracil => beta-alanine, thymine => 3-aminoisobutanoate (module M00046, partly present)]
(1) Uracil <=> 5,6-Dihydrouracil. 5,6-Dihydrouracil + NAD+ <=> Uracil + NADH + H+ (R00977, EC 1.3.1.1). Catalysed by dihydropyrimidine dehydrogenase (NAD+) subunit PreT: yeiT (P12B_c2240); dihydropyrimidine dehydrogenase (NAD+) subunit PreA: P12B_c2241.
(2) 5,6-Dihydrouracil <=> 3-Ureidopropionate. 5,6-Dihydrouracil + H2O <=> 3-Ureidopropionate (R02269, EC 3.5.2.2). Catalysed by dihydropyrimidinase: hyuA (P12B_c2971).
(3) 3-Ureidopropionate => beta-Alanine. Reaction R00905. No gene is listed for this step.
(4) New starting compound: Thymine <=> (R)-5,6-Dihydrothymine. (R)-5,6-Dihydrothymine + NAD+ <=> Thymine + NADH + H+ (R11026, EC 1.3.1.1). Catalysed by dihydropyrimidine dehydrogenase (NAD+) subunit PreT: yeiT; dihydropyrimidine dehydrogenase (NAD+) subunit PreA: P12B_c2241.
(5) (R)-5,6-Dihydrothymine <=> (R)-3-Ureidoisobutyrate. (R)-5,6-Dihydrothymine + H2O <=> (R)-3-Ureidoisobutyrate (R03055, EC 3.5.2.2). Catalysed by dihydropyrimidinase: hyuA.
(6) (R)-3-Ureidoisobutyrate => (R)-3-Amino-2-methylpropanoate. Reaction R04666. No gene is listed for this step.

[Further reactions]
- Uracil => UMP. UMP + Diphosphate <=> Uracil + 5-Phospho-alpha-D-ribose 1-diphosphate (R00966, EC 2.4.2.9). Catalysed by uracil phosphoribosyltransferase: P12B_c2600.
- UMP => Uridine. UMP + H2O <=> Uridine + Orthophosphate (R00963, EC 3.1.3.5, 3.1.3.-). Catalysed by 5'-nucleotidase: nagD (P12B_c0646); 5'/3'-nucleotidase: surE (P12B_c2847); pyrimidine 5'-nucleotidase: yjjG (P12B_c4449); 5'-nucleotidase / UDP-sugar diphosphatase: ushA (P12B_c0492).
- Uridine => UMP. ATP + Uridine <=> ADP + UMP (R00964, EC 2.7.1.48). Catalysed by uridine kinase: P12B_c2170.
- Uracil <=> Pseudouridine 5'-phosphate. Uracil + D-Ribose 5-phosphate <=> Pseudouridine 5'-phosphate + H2O (R01055, EC 4.2.1.70). Catalysed by pseudouridylate synthase: yeiN (P12B_c2259).
- UMP => Uracil. UMP + H2O <=> Uracil + D-Ribose 5-phosphate (R12955, EC 3.2.2.10). Catalysed by pyrimidine/purine-5'-nucleotide nucleosidase: P12B_c2893.
- Uridine => UMP. UTP + Uridine <=> UDP + UMP (R00967). Catalysed by uridine kinase: P12B_c2170.
- Uridine => UMP. GTP + Uridine <=> GDP + UMP (R00968, EC 2.7.1.48). Catalysed by uridine kinase: P12B_c2170.
- Uridine => UMP. ITP + Uridine <=> IDP + UMP (R00970). Catalysed by uridine kinase: P12B_c2170.
- Uridine => Uracil. Uridine + H2O <=> Uracil + D-Ribose (R01080, EC 3.2.2.8). Catalysed by pyrimidine-specific ribonucleoside hydrolase: rihA (P12B_c0634); ribosylpyrimidine nucleosidase: rihB (P12B_c2256); non-specific riboncleoside hydrolase: rihC (P12B_c0025).
- Uridine <=> Uracil. Uridine + Orthophosphate <=> Uracil + alpha-D-Ribose 1-phosphate (R01876, EC 2.4.2.3). Catalysed by uridine phosphorylase: P12B_c3955.
- Uridine => UMP. dGTP + Uridine <=> dGDP + UMP (R01880). Catalysed by uridine kinase: P12B_c2170.
- Uridine => UMP. dTTP + Uridine <=> dTDP + UMP (R02097). Catalysed by uridine kinase: P12B_c2170.
- Uridine => UMP. dCTP + Uridine <=> dCDP + UMP (R02327). Catalysed by uridine kinase: P12B_c2170.
- Uridine => UMP. dUTP + Uridine <=> dUDP + UMP (R02332). Catalysed by uridine kinase: P12B_c2170.
- dUMP => dUDP. ATP + dUMP <=> ADP + dUDP (R02098, EC 2.7.4.9). Catalysed by dTMP kinase: P12B_c2009.
- dUMP => Deoxyuridine. dUMP + H2O <=> Deoxyuridine + Orthophosphate (R02102, EC 3.1.3.5, 3.1.3.89, 3.1.3.-). Catalysed by 5'-nucleotidase: nagD; 5'/3'-nucleotidase: surE; 5'-deoxynucleotidase: yfbR (P12B_c2385); pyrimidine 5'-nucleotidase: yjjG; 5'-nucleotidase / UDP-sugar diphosphatase: ushA.
- Deoxyuridine => dUMP. ATP + Deoxyuridine <=> ADP + dUMP (R02099, EC 2.7.1.21). Catalysed by thymidine kinase: P12B_c1901.
- Deoxyuridine <=> Uracil. Deoxyuridine + Orthophosphate <=> Uracil + 2-Deoxy-D-ribose 1-phosphate (R02484, EC 2.4.2.3, 2.4.2.4). Catalysed by uridine phosphorylase: P12B_c3955; thymidine phosphorylase: deoA (P12B_c4457).
- dTMP => Thymidine. dTMP + H2O <=> Thymidine + Orthophosphate (R01569, EC 3.1.3.5, 3.1.3.89, 3.1.3.-). Catalysed by 5'-nucleotidase: nagD; 5'/3'-nucleotidase: surE; 5'-deoxynucleotidase: yfbR; pyrimidine 5'-nucleotidase: yjjG; 5'-nucleotidase / UDP-sugar diphosphatase: ushA.
- Thymidine => dTMP. ATP + Thymidine <=> ADP + dTMP (R01567, EC 2.7.1.21). Catalysed by thymidine kinase: P12B_c1901.
- dTMP => Thymine. dTMP + H2O <=> Thymine + 2-Deoxy-D-ribose 1-phosphate (R12956, EC 3.2.2.10). Catalysed by pyrimidine/purine-5'-nucleotide nucleosidase: P12B_c2893.
- Thymidine <=> Thymine + 2-Deoxy-D-ribose 1-phosphate. Thymidine + Orthophosphate <=> Thymine + 2-Deoxy-D-ribose 1-phosphate (R01570, EC 2.4.2.4). Catalysed by thymidine phosphorylase: deoA.
- dTTP => dTMP. dTTP + H2O <=> dTMP + Diphosphate (R11323, EC 3.6.1.9, 3.6.1.-). Catalysed by nucleoside triphosphate diphosphatase: mazG (P12B_c2879); nucleoside triphosphate pyrophosphatase: yhdE (P12B_c3357).
- Ureidoacrylate => Aminoacrylate + Carbamate. Ureidoacrylate + H2O <=> Aminoacrylate + Carbamate (R09980, EC 3.5.1.110). Catalysed by ureidoacrylate peracid hydrolase: ycdL.
- UTP => UMP. UTP + H2O <=> UMP + Diphosphate (R00662, EC 3.6.1.9, 3.6.1.-). Catalysed by nucleoside triphosphate diphosphatase: mazG; nucleoside triphosphate pyrophosphatase: yhdE; UTP pyrophosphatase: P12B_c3201.
- UTP => dUTP. UTP + Formate <=> dUTP + CO2 + H2O (R11635, EC 1.1.98.6). Catalysed by ribonucleoside-triphosphate reductase (formate): nrdD (P12B_c4343).
- CTP => CMP. CTP + H2O <=> CMP + Diphosphate (R00515, EC 3.6.1.65, 3.6.1.9, 3.6.1.-). Catalysed by nucleoside triphosphate diphosphatase: mazG; nucleoside triphosphate pyrophosphatase: yhdE; (d)CTP diphosphatase: nudG (P12B_c1324).
- CMP => Cytosine. CMP + H2O <=> Cytosine + D-Ribose 5-phosphate (R00510, EC 3.2.2.10). Catalysed by pyrimidine/purine-5'-nucleotide nucleosidase: P12B_c2893.
- Cytosine => Uracil. Cytosine + H2O <=> Uracil + Ammonia (R00974, EC 3.5.4.1). Catalysed by cytosine/creatinine deaminase: codA (P12B_c0354).
- Cytidine => CMP. ATP + Cytidine <=> ADP + CMP (R00513, EC 2.7.1.48). Catalysed by uridine kinase: P12B_c2170.
- CMP => Cytidine. CMP + H2O <=> Cytidine + Orthophosphate (R00511, EC 3.1.3.5, 3.1.3.-). Catalysed by 5'-nucleotidase: nagD; 5'/3'-nucleotidase: surE; pyrimidine 5'-nucleotidase: yjjG; 5'-nucleotidase / UDP-sugar diphosphatase: ushA.
- Cytidine => CMP. UTP + Cytidine <=> UDP + CMP (R00516). Catalysed by uridine kinase: P12B_c2170.
- CMP <=> CDP. ATP + CMP <=> ADP + CDP (R00512, EC 2.7.4.25). Catalysed by CMP/dCMP kinase: P12B_c0896.
- dCTP => dCMP. dCTP + H2O <=> dCMP + Diphosphate (R01668, EC 3.6.1.65). Catalysed by (d)CTP diphosphatase: nudG.
- dCMP => Deoxycytidine. dCMP + H2O <=> Deoxycytidine + Orthophosphate (R01664, EC 3.1.3.5, 3.1.3.89, 3.1.3.-). Catalysed by 5'-nucleotidase: nagD; 5'/3'-nucleotidase: surE; 5'-deoxynucleotidase: yfbR; pyrimidine 5'-nucleotidase: yjjG; 5'-nucleotidase / UDP-sugar diphosphatase: ushA.
- dCMP <=> dCDP. ATP + dCMP <=> ADP + dCDP (R01665, EC 2.7.4.25). Catalysed by CMP/dCMP kinase: P12B_c0896.
- 2'-Deoxy-5-hydroxymethylcytidine-5'-diphosphate => 2'-Deoxy-5-hydroxymethylcytidine-5'-triphosphate. 2'-Deoxy-5-hydroxymethylcytidine-5'-diphosphate + ATP <=> 2'-Deoxy-5-hydroxymethylcytidine-5'-triphosphate + ADP (R00139, EC 2.7.4.6). Catalysed by nucleoside-diphosphate kinase: P12B_c2618.
- Deoxycytidine => Deoxyuridine. Deoxycytidine + H2O <=> Deoxyuridine + Ammonia (R02485, EC 3.5.4.5). Catalysed by cytidine deaminase: P12B_c2238.
- dCTP => dUTP. dCTP + H2O <=> dUTP + Ammonia (R02325, EC 3.5.4.13). Catalysed by dCTP deaminase: P12B_c2169.
- Cytidine => CMP. GTP + Cytidine <=> GDP + CMP (R00517, EC 2.7.1.48). Catalysed by uridine kinase: P12B_c2170.
- Cytidine => CMP. dATP + Cytidine <=> dADP + CMP (R01548). Catalysed by uridine kinase: P12B_c2170.
- Cytidine => Uridine. Cytidine + H2O <=> Uridine + Ammonia (R01878, EC 3.5.4.5). Catalysed by cytidine deaminase: P12B_c2238.
- Cytidine => CMP. dGTP + Cytidine <=> dGDP + CMP (R02091). Catalysed by uridine kinase: P12B_c2170.
- Cytidine => Cytosine. Cytidine + H2O <=> Cytosine + D-Ribose (R02137, EC 3.2.2.8). Catalysed by pyrimidine-specific ribonucleoside hydrolase: rihA; ribosylpyrimidine nucleosidase: rihB; non-specific riboncleoside hydrolase: rihC.
- Cytidine => CMP. dCTP + Cytidine <=> dCDP + CMP (R02371). Catalysed by uridine kinase: P12B_c2170.
- Cytidine => CMP. dUTP + Cytidine <=> dUDP + CMP (R02372). Catalysed by uridine kinase: P12B_c2170.
- CTP => dCTP. CTP + Formate <=> dCTP + CO2 + H2O (R11636, EC 1.1.98.6). Catalysed by ribonucleoside-triphosphate reductase (formate): nrdD.
- 5-Methylcytosine => Thymine. 5-Methylcytosine + H2O <=> Thymine + Ammonia (R01411, EC 3.5.4.1). Catalysed by cytosine/creatinine deaminase: codA.
- Pseudouridine => Pseudouridine 5'-phosphate. ATP + Pseudouridine <=> ADP + Pseudouridine 5'-phosphate (R03315, EC 2.7.1.83). Catalysed by pseudouridine kinase: P12B_c2260.
- 2',3'-Cyclic UMP => 3'-UMP. 2',3'-Cyclic UMP + H2O <=> 3'-UMP (R03538, EC 3.1.4.16). Catalysed by 2',3'-cyclic-nucleotide 2'-phosphodiesterase / 3'-nucleotidase: cpdB (P12B_c4320).
- 3'-UMP => Uridine. 3'-UMP + H2O <=> Uridine + Orthophosphate (R01877, EC 3.1.3.6). Catalysed by 2',3'-cyclic-nucleotide 2'-phosphodiesterase / 3'-nucleotidase: cpdB; 5'/3'-nucleotidase: surE.
- 2',3'-Cyclic CMP => 3'-CMP. 2',3'-Cyclic CMP + H2O <=> 3'-CMP (R03929, EC 3.1.4.16). Catalysed by 2',3'-cyclic-nucleotide 2'-phosphodiesterase / 3'-nucleotidase: cpdB.
- 3'-CMP => Cytidine. 3'-CMP + H2O <=> Cytidine + Orthophosphate (R02370, EC 3.1.3.6). Catalysed by 2',3'-cyclic-nucleotide 2'-phosphodiesterase / 3'-nucleotidase: cpdB; 5'/3'-nucleotidase: surE.

[Modules complete in this genome]
- De novo pyrimidine biosynthesis, glutamine (+ PRPP) => UMP (M00051)
- Pyrimidine ribonucleotide biosynthesis, UMP => UDP/UTP,CDP/CTP (M00052)
- Deoxyribonucleotide biosynthesis, ADP/GDP/CDP/UDP => dATP/dGTP/dCTP/dUTP (M00053)
- Pyrimidine deoxyribonucleotide biosynthesis, UDP => dTTP (M00938)
- Pyrimidine degradation, uracil => 3-hydroxypropanoate (M00939)
